One subsystem of Path2Models BMID000000140859, a genome-scale metabolic model of Tannerella forsythia (strain ATCC 43037 / JCM 10827 / FDC 338): 1 reaction and 5 genes.
The model assigns no subsystems; reactions are grouped by the KEGG pathway of their KEGG reaction, so a group may be only a fragment of its pathway. Arrows are two-way because the pipeline did not curate directions.

reaction | equation | compartment | EC | gene rule | PMID
Palmitoyl-CoA hydrolase | H2O + palmitoyl-CoA <=> H(+) + palmitate + CoA | intracellular | 3.1.2.2, 3.1.2.22 | BFO_RS02845 [BFO_0642] or BFO_RS04145 [BFO_0947] or BFO_RS13100 [BFO_3175] or MetaCyc_GHRQ_797_MONOMER or MetaCyc_GHRQ_1311_MONOMER | -

Subsystem: Fatty acid elongation